PWY-8425 in an organism or community that the file does not name
Subsystem of GCA_030296915.1 (dienerlab/2026_strain_course), a genome-scale metabolic model of an organism or community that the file does not name. It holds 25 reactions and 3 genes.

reaction | equation | compartment | EC | gene rule | PMID
Succinyl-CoA:acetyl-CoA C-acyltransferase | CoA + 3-Oxoadipyl-CoA → Acetyl-CoA + Succinyl-CoA | cytosol | 2.3.1.16, 2.3.1.9 | AP028031_1_1643 | -
Acetyl-CoA:acetyl-CoA C-acetyltransferase | 2 Acetyl-CoA ⇌ CoA + Acetoacetyl-CoA | cytosol | 2.3.1.16, 2.3.1.9 | AP028031_1_1643 | -
(S)-3-Hydroxybutanoyl-CoA:NADP+ oxidoreductase | 2 H+ + NADPH + Acetoacetyl-CoA → NADP + 3-Hydroxybutanoyl-CoA | cytosol | 1.1.1.157 | AP028031_1_1641 | -
rxn03874 | H2O + H+ + Crotonyl-CoA ⇌ 3-Hydroxybutanoyl-CoA | cytosol | 4.2.1.150 | AP028031_1_1642 | -
acetyl-CoA:propanoyl-CoA 2-C-acetyltransferase | Acetyl-CoA + Propionyl-CoA ⇌ CoA + 2-Methylacetoacetyl-CoA | cytosol | 2.3.1.16, 2.3.1.9 | AP028031_1_1643 | -
butanoyl-CoA:acetyl-CoA C-butanoyltransferase | Acetyl-CoA + Butyryl-CoA ⇌ CoA + 3-Oxohexanoyl-CoA | cytosol | 2.3.1.16, 2.3.1.9 | AP028031_1_1643 | -
Octanoyl-CoA:acetyl-CoA C-acyltransferase | Acetyl-CoA + Octanoyl-CoA ⇌ CoA + 3-Oxodecanoyl-CoA | cytosol | 2.3.1.16, 2.3.1.9 | AP028031_1_1643 | -
myristoyl-CoA:acetylCoA C-myristoyltransferase | Acetyl-CoA + Myristoyl-CoA ⇌ CoA + 3-Oxopalmitoyl-CoA | cytosol | 2.3.1.16, 2.3.1.9 | AP028031_1_1643 | -
Decanoyl-CoA:acetyl-CoA C-acyltransferase | Acetyl-CoA + Decanoyl-CoA ⇌ CoA + 3-Oxododecanoyl-CoA | cytosol | 2.3.1.16, 2.3.1.9 | AP028031_1_1643 | -
Hexanoyl-CoA:acetyl-CoA C-acyltransferase | Acetyl-CoA + Hexanoyl-CoA ⇌ CoA + 3-Oxooctanoyl-CoA | cytosol | 2.3.1.16, 2.3.1.9 | AP028031_1_1643 | -
rxn03796 | CoA + Benzoyl acetyl-CoA ⇌ H+ + Acetyl-CoA + Benzoyl-CoA | cytosol | 2.3.1.16, 2.3.1.9 | AP028031_1_1643 | -
Acyl-CoA:acetyl-CoA C-acyltransferase | Acetyl-CoA + Acyl-CoA ⇌ CoA + 3-Oxoacyl-CoA | cytosol | 2.3.1.16, 2.3.1.9 | AP028031_1_1643 | -
Lauroyl-CoA:acetyl-CoA C-acyltransferase | Acetyl-CoA + Lauroyl-CoA ⇌ CoA + 3-Oxotetradecanoyl-CoA | cytosol | 2.3.1.16, 2.3.1.9 | AP028031_1_1643 | -
rxn07681 | Acetyl-CoA + OPC6-CoA ⇌ CoA + 3-Oxo-OPC8-CoA | cytosol | 2.3.1.16, 2.3.1.9 | AP028031_1_1643 | -
rxn07685 | Acetyl-CoA + OPC4-CoA ⇌ CoA + 3-Oxo-OPC6-CoA | cytosol | 2.3.1.16, 2.3.1.9 | AP028031_1_1643 | -
rxn07689 | Acetyl-CoA + (+)-7-Isojasmonic acid CoA ⇌ CoA + 3-Oxo-OPC4-CoA | cytosol | 2.3.1.16, 2.3.1.9 | AP028031_1_1643 | -
rxn07727 | Acetyl-CoA + (4Z,7Z,10Z,13Z,16Z,19Z)-Docosahexaenoyl-CoA ⇌ CoA + (6Z,9Z,12Z,15Z,18Z,21Z)-3-Oxotetracosahexa-6,9,12,15,18,21-enoyl-CoA | cytosol | 2.3.1.16, 2.3.1.9 | AP028031_1_1643 | -
rxn07743 | Acetyl-CoA + (4Z,7Z,10Z,13Z,16Z)-Docosapentaenoyl-CoA ⇌ CoA + (6Z,9Z,12Z,15Z,18Z)-3-Oxotetracosapenta-6,9,12,15,18-enoyl-CoA | cytosol | 2.3.1.16, 2.3.1.9 | AP028031_1_1643 | -
7-methyl-3-oxo-6-octenoyl-CoA:acetyl-CoA C-acyltransferase | CoA + 7-Methyl-3-oxo-6-octenoyl-CoA ⇌ Acetyl-CoA + 5-Methylhex-4-enoyl-CoA | cytosol | 2.3.1.16, 2.3.1.9 | AP028031_1_1643 | -
3-methylcrotonyl-CoA:acetyl-CoA C-acyltransferase | CoA + 5-Methyl-3-oxo-4-hexenoyl-CoA ⇌ H+ + Acetyl-CoA + Dimethylacryloyl-CoA | cytosol | 2.3.1.16, 2.3.1.9 | AP028031_1_1643 | -
(S)-3-Hydroxybutanoyl-CoA hydro-lyase | (S)-3-Hydroxybutyryl-CoA ⇌ H2O + Crotonyl-CoA | cytosol | 4.2.1.150 | AP028031_1_1642 | -
(3R)-3-Hydroxybutanoyl-CoA hydro-lyase | (R)-3-Hydroxybutanoyl-CoA ⇌ H2O + Crotonyl-CoA | cytosol | 4.2.1.150 | AP028031_1_1642 | -
3-Hydroxybutyryl-CoA-hydratase | H2O + H+ + Crotonyl-CoA ⇌ 3-Hydroxybutyryl-CoA | cytosol | 4.2.1.55 | AP028031_1_1642 | -
acetyl-CoA C-acyltransferase, putative / 3-ketoacyl-CoA thiolase, putative | CoA + 3alpha,7alpha-Dihydroxy-5beta-24-oxocholestanoyl-CoA → Propionyl-CoA + Chenodeoxyglycocholoyl-CoA | cytosol | 2.3.1.16, 2.3.1.9 | AP028031_1_1643 | -
3-ketoacyl-CoA thiolase | CoA + 3-Oxostearoyl-CoA → H+ + Acetyl-CoA + Palmitoyl-CoA | cytosol | 2.3.1.16, 2.3.1.9 | AP028031_1_1643 | -

Genes: AP028031_1_1643, AP028031_1_1642, AP028031_1_1641